165096.0 (lanl/friendlyNets): Alanine, aspartate and glutamate metabolism
Organism: Weissella koreensis
10 reactions and 6 genes.
The model file names no subsystems; reactions are grouped by the subsystem or pathway that their identifiers have in BiGG, VMH, KEGG or MetaCyc, so a group may be only a fragment of its pathway.

1. Carbon-dioxide:ammonia ligase (ADP-forming,carbamate-phosphorylating), EC 6.3.4.16, 6.3.4.16-
   H2O + 2 ATP + CO2 + NH3 -> Carbamoylphosphate + 2 ADP + Phosphate + 3 H+  (cytosol)
   Genes: WP_006845911.1

2. L-Asparagine amidohydrolase, EC 3.5.1.1, 3.5.1.38
   L-Asparagine + H2O -> NH3 + L-Aspartate  (cytosol)
   Genes: WP_006844839.1

3. L-Aspartate ammonia-lyase, EC 3.5.1.38, 4.3.1.1
   NH3 + Fumarate -> L-Aspartate  (cytosol)

4. L-glutamine:D-fructose-6-phosphate isomerase (deaminating), EC 2.6.1.16
   L-Glutamine + D-fructose-6-phosphate <-> L-Glutamate + D-Glucosamine phosphate  (cytosol)
   Genes: WP_155279822.1

5. L-Glutamate:ammonia ligase (ADP-forming), EC 6.3.1.2
   ATP + NH3 + L-Glutamate -> ADP + Phosphate + L-Glutamine + H+  (cytosol)
   Genes: WP_006844983.1

6. L-Glutamine amidohydrolase, EC 3.5.1.2, 3.5.1.38, 6.3.5.4
   H2O + L-Glutamine -> NH3 + L-Glutamate  (cytosol)
   Genes: WP_006845268.1 or WP_006845269.1

7. (S)-1-pyrroline-5-carboxylate:NAD+ oxidoreductase, EC 1.5.1.12
   NADH + L-Glutamate + H+ -> 2 H2O + NAD + 1-Pyrroline-5-carboxylate  (cytosol)

8. L-Aspartate:2-oxoglutarate aminotransferase, EC 2.6.1.1
   Oxaloacetate + L-Glutamate -> 2-Oxoglutarate + L-Aspartate  (cytosol)

9. L-glutamate:NAD+ oxidoreductase (transaminating), EC 1.4.1.14
   NADH + 2-Oxoglutarate + L-Glutamine + H+ -> NAD + 2 L-Glutamate  (cytosol)

10. L-glutamine:D-fructose-6-phosphate isomerase (deaminating), EC 2.6.1.16
   L-Glutamine + 6-O-phosphonato-beta-D-fructofuranose -> L-Glutamate + D-Glucosamine phosphate  (cytosol)